146827.6 (emmamglass/ProbioticsAndWomensHealth): Reactions with no subsystem
Organism: Corynebacterium simulans
98 reactions and 91 genes.
Gene identifiers with a prefix, such as csp:WM42_0146, appear to be sequence matches in KEGG and can belong to other species.

reaction | equation | compartment | EC | gene rule | PMID
rxn35355_c: Glucose 6-Phosphate Dehydrogenase (G6P-A) | 6-O-phosphonato-alpha-D-glucopyranose + NADP <=> NADPH + H+ + 6-phospho-D-glucono-1-5-lactone | cytosol | 1.1.1.49 | csp:WM42_0146 | -
rxn14132_c: [enzyme]-S-sulfanylcysteine:tRNA-uridine sulfurtransferase(ATP-hydrolysing) | tRNA uridine + C15812 + ATP <=> tRNA containing s2U + C15811 + PPi + AMP | cytosol | 2.8.1.4 | csp:WM42_0255 | -
rxn03372_c: ATP:adenylylsulfate 3'-phosphotransferase | Adenylylselenate + ATP <=> 3'-Phosphoadenylylselenate + ADP + H+ | cytosol | 2.7.1.25 | xau:Xaut_1400 or alus:STSP2_01044 or brad:BF49_4252 or pcay:FRD00_13355 or mgry:MSR1_17420 or azz:DEW08_13305 or bbt:BBta_6984 | -
rxn06522_c: Monocarboxylic acid amide amidohydrolase | Monocarboxylic acid amide + H2O <=> Carboxylic acid + NH3 | cytosol | 3.5.1.4 | csp:WM42_1617 or mvq:MYVA_1393 or lagg:B0E33_10030 | -
rxn35488_c: Hydrogen-sulfide:ferredoxin oxidoreductase | Selenite + 7 H+ + 6 Reducedferredoxin <=> Selenide + 3 H2O + 6 Oxidizedferredoxin | cytosol | 1.8.7.1 | csp:WM42_0706 | -
rxn26310_c: Pled | 2 GTP <=> cdiGMP + 2 PPi + 2 H+ | cytosol | 2.7.7.65 | metm:MSMTP_1866 or pace:A6070_10080 or kst:KSMBR1_1896 or jan:Jann_3131 or wsu:WS0344 or rbs:RHODOSMS8_01342 or pcay:FRD00_14370 or rpb:RPB_2413 | -
rxn32810_c: 3'(2'),5'-BISPHOSPHATE-NUCLEOTIDASE-RXN | Adenosine 3-5-bisphosphate + H2O => Phosphate + AMP | cytosol | 3.1.3.7 | csp:WM42_2422 or dal:Dalk_2742 or kst:KSMBR1_2007 or csp:WM42_0570 | -
rxn32956_c: 2-Propyn-1-al:NAD+ oxidoreductase | 2-Propyn-1-al + H2O + NAD <=> Propynoate + NADH + 2 H+ | cytosol | 1.2.1.3 | sld:T261_0279 or bme:BMEII0141 | -
rxn33557_c: 3alpha,7alpha-Dihydroxy-5beta-cholestan-26-al:NAD+ oxidoreductase | 3alpha,7alpha-Dihydroxy-5beta-cholestan-26-al + H2O + NAD <=> 3alpha,7alpha-Dihydroxy-5beta-cholestanate + NADH + 2 H+ | cytosol | 1.2.1.3 | sld:T261_0279 or bme:BMEII0141 | -
rxn04950_c: xylitol:oxygen oxidoreductase | Xylitol + O2 => Xylose + H2O2 | cytosol | 1.1.3.41 | gln:F1C58_12355 | -
rxn38078_c: Dihydrolipoamide Dehydrogenase | Dihydrolipoamide + NAD <=> Lipoamide + NADH + H+ | cytosol | 1.8.1.4 | csp:WM42_1106 or dru:Desru_3401 or lil:LA_2115 | -
rxn38276_c: PYRUVATEDECARB-RXN | Pyruvate + H+ + Lipoamide => S-Acetyldihydrolipoamide + CO2 | cytosol | 1.2.4.1 | csp:WM42_2207 | -
rxn32425_c: Cyanoglycoside glucohydrolase | Cyanoglycoside + H2O <=> Cyanohydrin + D-Glucose | cytosol | 3.2.1.21 | now:GBF35_11770 or mfol:DXT68_14260 | -
rxn06741_c: Udp-N-Acetyl-D-Galactosamine:D-Glucuronyl-N-Acetyl-1,3-Beta-D-Galactosaminylproteoglycan Beta-1,4-N-Acetylgalactosaminyltransferase | D-Glucuronyl-N-acetyl-1,3-beta-D-galactosaminylproteoglycan + UDP-N-acetyl-D-galactosamine <=> N-Acetyl-beta-D-galactosaminyl-1,4-beta-D-glucuronyl-N-acetyl-1,3- beta-D-galactosaminylproteoglycan + UDP | cytosol | 2.4.1.175 | ag:BAC00523 | -
rxn02875_c: N-Acetylmuramoyl-Ala amidohydrolase | N-Acetylmuramoyl-Ala + H2O <=> N-Acetyl-D-muramoate + L-Alanine | cytosol | 3.5.1.28 | lagl:BEN83_03485 or ain:Acin_1215 or roc:HF520_02550 or csp:WM42_1449 or micg:GJV80_20440 | -
protein_rxn: Protein biosynthesis | 0.5 L-Alanine + 0.25 L-Arginine + 0.5 L-Asparagine + 0.5 L-Aspartate + 0.05 L-Cysteine + 0.25 L-Glutamine + 0.5 L-Glutamate + 0.5 Glycine + 0.05 L-Histidine + 0.5 L-Isoleucine + 0.5 L-Leucine + 0.5 L-Lysine + 0.25 L-Methionine + 0.5 L-Phenylalanine + 0.25 L-Proline + 0.5 L-Serine + 0.5 L-Threonine + 0.05 L-Tryptophan + 0.25 L-Tyrosine + 0.5 L-Valine + H2O + 20 ATP => Protein biosynthesis + 20 ADP + 20 Phosphate | cytosol | - | - | -
biomass_GmPos: Biomass Reaction | 0.4 Protein biosynthesis + 0.15 RNA transcription + 0.05 DNA replication + 0.05 Lipid + 0.2 Cell Wall polymer + 0.2 Cofactor Pool + 20 H2O + 20 ATP => Biomass + 20 ADP + 20 Phosphate | cytosol | - | - | -
rxn34191_c: Acylphosphatase | H2O + 1,3-Bisphospho-D-glycerate => Phosphate + H+ + 3-Phosphoglycerate | cytosol | 3.6.1.7 | cstr:CBE89_05420 | -
rxn32605_c: dTDPglucose 4-epimerase | dTDPglucose <=> dTDP-galactose | cytosol | 5.1.3.2 | csp:WM42_2482 or mtun:MTUNDRAET4_1229 | -
rxn33241_c: O3-Acetyl-L-serine acetate-lyase (adding hydrogen sulfide) | H2S2O3 + O-Acetyl-L-serine + trdrd <=> Acetate + H+ + Sulfite + L-Cysteine + trdox | cytosol | 2.5.1.47, 2.5.1.49 | csp:WM42_0852 or csp:WM42_1881 | -
rxn31408_c: Hydrogen Sulfide Nadp Oxidoreductase | 3 H2O + NADP + H2S <=> NADPH + 5 H+ + Sulfite | cytosol | - | bmyc:DJ92_1849 | -
rxn32907_c: O-Succinylhomoserine (Thiol)-Lyase | L-Cysteine + O-Succinyl-L-homoserine => Cystathionine + Succinate + H+ | cytosol | 2.5.1.48 | csp:WM42_1965 | -
rxn09180_c: protoporphyrinogen oxidase (anaerobic) | 3 Fumarate + ProtoporphyrinogenIX <=> 3 Succinate + Protoporphyrin | cytosol | 1.3.3.4 | - | -
rxn31228_c: Alpha-Amylase, Amy3, Putative / 1,4-Alpha-D-Glucan Glucanohydrolase, Putative | Starch <=> Dextrin | cytosol | 3.2.1.1 | csp:WM42_0797 | -
rxn06429_c: NADH:(quinone-acceptor) oxidoreductase | Vitamin K + NADH + H+ <=> Reduced Vitamin K + NAD | cytosol | 1.6.5.2 | cih:ATE47_03145 | -
rxn06485_c: tRNA-guanine:queuine tRNA-ribosyltransferase | Base Q + tRNA guanine <=> tRNA queuine + Guanine | cytosol | 2.4.2.29 | csp:WM42_1217 | -
rxn35518_c: Aconitate Hydratase, Glyoxysome | Citrate <=> Isocitrate | cytosol | 4.2.1.3 | csp:WM42_0120 | -
rxn31476_c: R05617_c | 14 Farnesylfarnesylgeraniol + 37 1-4-Dihydroxy-2-naphthoate <=> 27 CO2 + 14 PPi + 135 H+ + 47 2dmmq7 | cytosol | - | csp:WM42_1029 | -
rxn04051_c: precorrin-6Y C5,15-methyltransferase (decarboxylating) | Cobalt-precorrin 6B + 2 S-Adenosyl-L-methionine <=> Cobalt-precorrin 8 + CO2 + 2 S-Adenosyl-homocysteine + H+ | cytosol | 2.1.1.132 | mka:MK1037 | -
rxn15529_c: Acyl-CoA:methylmalonyl-CoA C-acyltransferase (decarboxylating, oxoacyl- and enoyl-reducing) | L-methylmalonyl-CoA + NADPH + 4 H+ + Acyl-CoA <=> Multi-methyl-branched acyl-CoA + H2O + NADP + CoA + CO2 | cytosol | 2.3.1.111 | mshg:MSG_01621 | -
rxn15833_c: 2-dehydro-L-idonate:NADP+ 5-oxidoreductase | 2-Dehydro-D-galactonate + NADP <=> 2,5-diketo-D-gluconate + NADPH + H+ | cytosol | 1.1.1.274 | csp:WM42_1978 or csp:WM42_0593 | -
rxn31528_c: Protein N6 Octanoyl Lysine Sulfur Sulfurtransferase | 2 S + Protein N6-(octanoyl)lysine + S-Adenosyl-L-methionine <=> L-Methionine + 5'-Deoxyadenosine + Protein N6-(lipoyl)lysine + H+ | cytosol | - | csp:WM42_2235 | -
rxn33497_c: Fructokinase | ATP + D-Fructose <=> ADP + H+ + D-fructose-6-phosphate | cytosol | 2.7.1.1, 2.7.1.4 | cstr:CBE89_11615 | -
rxn34708_c: biotin carboxylase | ATP + H2CO3 + Holo-[carboxylase] <=> Carboxybiotin-carboxyl-carrier protein + ADP + Phosphate + H+ | cytosol | 6.3.4.14 | csp:WM42_0765 or csp:WM42_0810 | -
rxn31394_c: Udp Glucose Nad 6 Oxidoreductase | H2O + NAD + UDP-glucose => NADH + 4 H+ + UDPglucuronate | cytosol | - | cls:CXIVA_25190 or csp:WM42_1670 | -
rxn07241_c: Alpha-D-Glucuronate:N-Acetyl-Beta-D-Galactosaminyl-(1->4)-Beta-D-Glucuronosyl-Proteoglycan 3-Beta-Glucuronosyltransferase | N-Acetyl-beta-D-galactosaminyl-(1->4)-beta-D- glucuronosylproteoglycan + UDPglucuronate <=> beta-D-Glucuronosyl-(1->3)-N-acetyl-beta-D-galactosaminyl-(1->4)- beta-D-glucuronosylproteoglycan + UDP | cytosol | 2.4.1.226 | ag:BAC00523 | -
rxn31397_c: Methanol Hydrogen Peroxide Oxidoreductase | Methanol + H2O2 => 2 H2O + Formaldehyde | cytosol | 1.11.1.21, 1.11.1.6, 1.11.1.7 | csp:WM42_1175 or rsa:RSal33209_0845 | -
rxn16221_c: CTP:tRNA cytidylyltransferase | tRNA with a 3' cytidine + CTP <=> tRNA with a 3' CC + PPi + H+ | cytosol | 2.7.7.72 | gfo:GFO_2283 or apl:APL_0915 | -
rxn16223_c: ATP:tRNA adenylyltransferase | tRNA with a 3' CC + ATP <=> tRNA with a 3' CCA end + PPi + H+ | cytosol | 2.7.7.72 | gfo:GFO_2283 or apl:APL_0915 | -
rxn08521_c: Reduced-Riboflavin:Nad+ Oxidoreductase | NADH + 2 H+ + Riboflavin <=> Reduced riboflavin + NAD | cytosol | 1.5.1.30, 1.5.1.41 | lga:LGAS_1750 | -
rxn08458_c: Fadh2:Nad+ Oxidoreductase | NADH + FAD + H+ <=> NAD + FADH2 | cytosol | 1.5.1.37 | lga:LGAS_1750 | -
rxn15882_c: ATP:N-acetyl-D-glucosamine 1-phosphotransferase | N-Acetyl-beta-D-glucosamine + ATP <=> 2-acetamido-2-deoxy-1-O-phosphonato-alpha-D-glucopyranose + ADP + H+ | cytosol | 2.7.1.162 | mro:MROS_1678 | -
rxn28381_c: Histidinol dehydrogenase | H2O + 2 NAD + L-Histidinol <=> 2 NADH + 3 H+ + L-Histidine | cytosol | 1.1.1.23 | csp:WM42_2324 | -
rxn11590_c: Dolichyl-phosphate-D-mannose:protein O-D-mannosyltransferase | Protein serine + Dolichyl phosphate D-mannose <=> O-D-Mannosylprotein + H+ + Dolichyl phosphate | cytosol | 2.4.1.109 | csp:WM42_0525 | -
rxn34626_c: (S)-2-Acetolactate pyruvate-lyase (carboxylating) | Pyruvate + 2-Hydroxyethyl-ThPP <=> TPP + (2S)-2-hydroxy-2-methyl-3-oxobutanoate | cytosol | 2.2.1.6 | csp:WM42_0228 or cstr:CBE89_07875 or csp:WM42_0718 | -
rxn31792_c: (S)-2-Aceto-2-hydroxybutanoate pyruvate-lyase (carboxylating) | 2-Oxobutyrate + 2-Hydroxyethyl-ThPP <=> TPP + 2-Aceto-2-hydroxybutanoate | cytosol | 2.2.1.6 | csp:WM42_0228 or cstr:CBE89_07875 or csp:WM42_0718 | -
rxn33391_c: 2-Acetolactate pyruvate-lyase (carboxylating) | Pyruvate + 2-Hydroxyethyl-ThPP <=> TPP + ALCTT | cytosol | 2.2.1.6 | csp:WM42_0228 or cstr:CBE89_07875 or csp:WM42_0718 | -
rxn01684_c: Purine-Nucleoside:Phosphate Ribosyltransferase | Purine + Ribose 1-phosphate => Nebularine + Phosphate | cytosol | 2.4.2.1 | csp:WM42_2193 | -
rxn31424_c: Geranylgeranyl Reductase | NADPH + 5 H+ + Geranylgeranyl diphosphate <=> NADP + Phytyl diphosphate | cytosol | - | hha:Hhal_1602 | -
rxn21936_c: Os03g0599800 protein | UDP-L-arabinofuranose <=> UDP-L-arabinose | cytosol | 5.4.99.30 | csp:WM42_1630 | -
rxn03264_c: Atp:L-Selenomethione S-Adenosyltransferase | H2O + ATP + Selenomethionine <=> Se-Adenosylselenomethionine + Phosphate + PPi + H+ | cytosol | 2.5.1.6 | csp:WM42_0167 | -
rxn20161_c: Malate Oxidase | O2 + L-Malate => H2O2 + Oxaloacetate | cytosol | 1.1.3.3 | csp:WM42_2409 | -
rxn11663_c: 4-(phosphonooxy)threonine:NAD oxidoreductase | NAD + 4-(Phosphonooxy)-threonine => NADH + CO2 + 3-Amino-2-oxopropyl phosphate | cytosol | 1.1.1.262 | rhj:HZY79_12550 | -
rxn18910_c: Sodium Pump | H2O [extracellular] + 2 K+ [extracellular] + 3 Na+ [extracellular] + ATP [cytosol] <=> 2 K+ [cytosol] + 3 Na+ [cytosol] + ADP [cytosol] + Phosphate [cytosol] + H+ [cytosol] | several | 3.6.3.9, 7.2.2.l | - | -
rxn10202_c: Glycerol-3-Phosphate: Acyl-Coa Acyltransferase (16:0) | H+ + Glycerol-3-phosphate + Palmitoyl-CoA <=> 1-hexadecanoyl-sn-glycerol 3-phosphate + CoA | cytosol | 2.3.1.15 | - | -
rxn10211_c: palmitoyl-1-acylglycerol-3-phosphate O-acyltransferase | Palmitoyl-CoA + 1-hexadecanoyl-sn-glycerol 3-phosphate <=> 1,2-dihexadecanoyl-sn-glycerol 3-phosphate + CoA | cytosol | 2.3.1.51 | - | -
rxn08309_c: CDP-diacylglycerol synthetase (n-C16:0) | CTP + 1,2-dihexadecanoyl-sn-glycerol 3-phosphate <=> PPi + H+ + CDP-1,2-dihexadecanoylglycerol | cytosol | 2.7.7.41 | - | -
rxn09111_c: Phosphatidylglycerol synthase (n-C16:0) | CDP-1,2-dihexadecanoylglycerol + Glycerol-3-phosphate <=> CMP + Phosphatidylglycerophosphate dihexadecanoyl | cytosol | 2.7.8.5 | - | -
lipid_rxn: Lipid composition | 0.005 Phosphatidylglycerophosphate ditetradecanoyl + 0.005 Phosphatidylglycerophosphate dihexadecanoyl + 0.005 Phosphatidylglycerol dioctadecanoyl + 0.005 Diglucosyl-1,2 dipalmitoylglycerol + 0.005 Diglucosyl-1,2 dimyristoylglycerol + 0.005 Monoglucosyl-1,2 dipalmitoylglycerol + 0.005 Monoglucosyl-1,2 dimyristoylglycerol => Lipid | cytosol | - | - | -
rxn08297_c: diacylglycerol kinase (n-C16:0) | ATP + 1,2-Diacyl-sn-glycerol dihexadecanoyl <=> ADP + 1,2-dihexadecanoyl-sn-glycerol 3-phosphate | cytosol | 2.7.1.107 | - | -
rxn08200_c: CDP-Diacylglycerol pyrophostatase (n-C14:0) | CDP-1,2-ditetradecanoylglycerol + H2O <=> CMP + H+ + 1,2-ditetradecanoyl-sn-glycerol 3-phosphate | cytosol | 3.6.1.26 | - | -
rxn08084_c: 1-tetradecanoyl-sn-glycerol 3-phosphate O-acyltransferase (n-C14:0) | 1-tetradecanoyl-sn-glycerol 3-phosphate + H+ + Myristoyl-ACP <=> 1,2-ditetradecanoyl-sn-glycerol 3-phosphate + ACP | cytosol | 2.3.1.51 | - | -
rxn08547_c: glycerol-3-phosphate acyltransferase (C14:0) | Glycerol-3-phosphate + Myristoyl-ACP <=> ACP + 1-tetradecanoyl-sn-glycerol 3-phosphate | cytosol | 2.3.1.15 | - | -
rxn08295_c: diacylglycerol kinase (n-C14:0) | 1,2-Diacyl-sn-glycerol ditetradecanoyl + ATP <=> ADP + 1,2-ditetradecanoyl-sn-glycerol 3-phosphate | cytosol | 2.7.1.107 | - | -
rxn36077_c: alcohol dehydrogenase [NAD(P)+] | NAD + H+ + Fenchyl alcohol <=> NADH + (S)-(-)-Citronellal | cytosol | 1.1.1.71 | - | -
rxn36504_c: Aldehyde Dehydrogenase [Nad(P)+] | (S)-(-)-Citronellal + H2O + NAD <=> Decanoate + NADH | cytosol | 1.2.1.5 | - | -
rxn09109_c: Phosphatidylglycerol synthase (n-C14:0) | Glycerol-3-phosphate + CDP-1,2-ditetradecanoylglycerol <=> CMP + Phosphatidylglycerophosphate ditetradecanoyl | cytosol | 2.7.8.5 | - | -
rxn10280_c: palmitoyl-UDP-glucosyltransferase (monoglucosyl) | 1,2-Diacyl-sn-glycerol dihexadecanoyl + UDP-glucose <=> UDP + Monoglucosyl-1,2 dipalmitoylglycerol | cytosol | - | - | -
rxn10271_c: palmitoyl-UDP-glucosyltransferase (diglucosyl) | UDP-glucose + Monoglucosyl-1,2 dipalmitoylglycerol <=> UDP + Diglucosyl-1,2 dipalmitoylglycerol | cytosol | - | - | -
rxn10281_c: myristoyl-UDP-glucosyltransferase (monoglucosyl) | UDP-glucose + 1,2-Diacyl-sn-glycerol ditetradecanoyl <=> UDP + Monoglucosyl-1,2 dimyristoylglycerol | cytosol | - | - | -
rxn10272_c: myristoyl-UDP-glucosyltransferase (diglucosyl) | UDP-glucose + Monoglucosyl-1,2 dimyristoylglycerol <=> UDP + Diglucosyl-1,2 dimyristoylglycerol | cytosol | - | - | -
dna_rxn: DNA replication | dATP + 0.5 dCTP + TTP + 0.5 dGTP + 4 ATP + H2O => DNA replication + 4 ADP + 4 Phosphate + PPi | cytosol | - | - | -
peptidoglycan_rxn: Peptidoglycan synthesis | Undecaprenyl-diphospho-N-acetylmuramoyl-(N-acetylglucosamine)-L-alanyl-gamma-D-glutamyl-L-lysyl-D-alanyl-D-alanine + Undecaprenyl-diphospho-N-acetylmuramoyl--N-acetylglucosamine-L-ala-D-glu-meso-2-6-diaminopimeloyl-D-ala-D-ala + 4 ATP + H2O => generic peptidoglycan (mass) + Bactoprenyl diphosphate + 0.5 D-Alanine + 4 ADP + 4 Phosphate | cytosol | - | - | -
GmPos_cellwall: Gram positive cell wall biosynthesis | 0.05 Teichoic acid + 1.5 generic peptidoglycan (mass) => Cell Wall polymer | cytosol | - | - | -
rxn09458_c: stearoyl-CoA desaturase (n-C18:0CoA -> n-C18:1CoA) | NADPH + O2 + 2 H+ + strcoa <=> Octadecenoyl-CoA + 2 H2O + NADP | cytosol | - | - | -
rxn09468_c: Fatty acid oxidation (double bond on even num. carbon), peroxisomal | 8 H2O + 8 NAD + NADPH + 8 O2 + 8 CoA + Octadecenoyl-CoA <=> 8 NADH + NADP + 9 Acetyl-CoA + 8 H2O2 + 8 H+ | cytosol | - | - | -
rxn15875_c: acetyl-CoA:phosphinothricin N-acetyltransferase | L-2-Amino-4-(hydroxymethylphosphinyl)butanoate + Acetyl-CoA <=> N-Acetylphinothricin + CoA + H+ | cytosol | 2.3.1.183 | vsp:VS_1280 or rbs:RHODOSMS8_00830 or strf:ASR50_19280 | -
rxn12772_c: 1,2-Dihydroxy-1,2-dihydrophenylacetyl-CoA Hydratase/Isomerase/Ketothiolase complex | 1,2-Dihydroxy-1,2-dihydrophenylacetyl-CoA + 2 H2O + CoA <=> Acetyl-CoA + H+ + (3S)-3-Hydroxyadipyl-CoA + H2 | cytosol | - | - | -
rxn09470_c: Fatty acid oxidation (double bond on even num. carbon), peroxisomal | Hexadecenoyl-CoA + 7 H2O + 7 NAD + NADPH + 7 O2 + 7 CoA <=> 7 NADH + NADP + 8 Acetyl-CoA + 7 H2O2 + 7 H+ | cytosol | - | - | -
cofactor_rxn: Cofactor Pool | 0.005 BIOT + 0.005 PAN + 0.005 Pyridoxol + 0.005 Folate + 0.005 Nicotinamide + 0.005 ABEE + 0.005 Riboflavin + 0.005 Thiamin + 0.005 Co2+ + 0.005 Mn2+ + 0.005 Mg + 0.005 Na+ + 0.005 Ca2+ + 0.005 Fe2+ + 0.005 K+ + 0.005 Cl- + 0.005 Acetyl-CoA + 0.0005 CoA + 0.0005 FAD + 0.005 NAD + 0.005 NADH + 0.005 NADP + 0.005 NADPH + 0.005 ATP + 0.005 ADP + 0.5 Phosphate + 0.005 PPi + 0.005 GTP + 0.005 GDP => Cofactor Pool | cytosol | - | - | -
rxn31452_c: Zeta Carotene Hydrogen Donor Oxygen Oxidoreductase | Neurosporene + H2 => zeta-Carotene | cytosol | - | aau:AAur_0318 | -
rxn10580_c: nitrogenase | 8 ferredoxin (reduced) 2[4Fe-4S] + 32 H2O + 32 ATP + N2 <=> 8 ferredoxin (oxidized) 2[4Fe-4S] + 32 ADP + 32 Phosphate + 2 NH3 + 22 H+ + H2 | cytosol | - | - | -
rxn28184_c: RXN-11289 | Isopentenyldiphosphate + DMAPP + H2 <=> PPi + 4 H+ + neryl diphosphate | cytosol | - | - | -
rxn28180_c: RXN-11280 | neryl diphosphate + 3 H+ <=> neryl cation + PPi | cytosol | - | - | -
rxn28181_c: RXN-11281 | neryl cation <=> alpha-terpinyl cation + H2 | cytosol | - | - | -
rxn12776_c: Phenylacetyl-CoA oxygenase/reductase | O2 + Phenylacetyl-CoA + H2 <=> 1,2-Dihydroxy-1,2-dihydrophenylacetyl-CoA | cytosol | - | - | -
rxn41598_c | 40 H2O + 40 ATP + N2 + 12 Reduced-ferredoxins <=> 40 ADP + 40 Phosphate + 2 NH3 + 26 H+ + 3 H2 + 12 Oxidized-ferredoxins | cytosol | 1.18.6.2 | - | -
rxn28183_c: RXN-11287 | alpha-terpinyl cation <=> H+ + (-)-beta-Phellandrene | cytosol | - | - | -
rxn10562_c: indolepyruvate ferredoxin oxidoreductase (phenylpyvurate) | CoA + Phenylpyruvate + 2 ferredoxin (oxidized) 2[4Fe-4S] <=> CO2 + H+ + Phenylacetyl-CoA + 2 ferredoxin (reduced) 2[4Fe-4S] | cytosol | - | - | -
rxn09459_c: Palmitoyl-CoA desaturase (n-C16:0CoA -> n-C16:1CoA) | NADPH + O2 + 2 H+ + Palmitoyl-CoA <=> 2 H2O + NADP + Hexadecenoyl-CoA | cytosol | - | - | -
rxn10213_c: stearoyl-1-acylglycerol-3-phosphate O-acyltransferase | H+ + strcoa + 1-octadecanoyl-sn-glycerol 3-phosphate <=> CoA + 1,2-dioctadecanoyl-sn-glycerol 3-phosphate | cytosol | 2.3.1.51 | - | -
rxn08224_c: cardiolipin hydrolase (periplasm, n-C18:0) | cardiolipin tetraoctadecanoyl + H2O <=> 1,2-dioctadecanoyl-sn-glycerol 3-phosphate + Phosphatidylglycerol dioctadecanoyl | cytosol | - | - | -
rxn08231_c: cardiolipin synthase (periplasmic, n-C18:0) | 2 Phosphatidylglycerol dioctadecanoyl <=> Glycerol + cardiolipin tetraoctadecanoyl | cytosol | - | - | -
rxn18920_c: 4-Aminobenzoate Hydroxylase | O2 + 2 H+ + ABEE + NADH-P-OR-NOP <=> H2O + CO2 + p-Aminophenol + NAD(P)+ | cytosol | 1.14.13.27 | - | -
rna_rxn: RNA transcription | 0.5 CTP + 0.5 UTP + 2 ATP + 0.5 GTP + H2O => RNA transcription + 2 ADP + 2 Phosphate + PPi | cytosol | - | - | -
teichoicacid_rxn: Teichoic acid biosynthesis | N-Acetyl-beta-D-mannosaminyl-1,4-N-acetyl-D- glucosaminyldiphosphoundecaprenol + CDPglycerol => CMP + Teichoic acid | cytosol | - | - | -
rxn33884_c: Cytochrome C Oxidase | 4 Cytochrome c2+ + O2 + 4 H+ <=> 4 Cytochrome c3+ + 2 H2O | cytosol | 1.7.2.1, 1.9.3.1 | csp:WM42_2249 or csp:WM42_2251 or csp:WM42_1907 or cqf:GBG65_17490 | -
rxn14173_c: Nitrite:(acceptor) oxidoreductase | Nitrite + H2O + 2 Cytochrome c3+ <=> Nitrate + 3 H+ + 2 Cytochrome c2+ | cytosol | 1.7.99.4 | mtuc:J113_12080 or csp:WM42_0303 or csp:WM42_0300 or csp:WM42_0301 | -

Genes: csp:WM42_2249, csp:WM42_2251, csp:WM42_1907, cqf:GBG65_17490, csp:WM42_0146, csp:WM42_0255, mtuc:J113_12080, csp:WM42_0303, csp:WM42_0300, csp:WM42_0301, xau:Xaut_1400, alus:STSP2_01044, brad:BF49_4252, pcay:FRD00_13355, mgry:MSR1_17420, azz:DEW08_13305, bbt:BBta_6984, csp:WM42_1617, mvq:MYVA_1393, lagg:B0E33_10030, csp:WM42_0706, metm:MSMTP_1866, pace:A6070_10080, kst:KSMBR1_1896, jan:Jann_3131, wsu:WS0344, rbs:RHODOSMS8_01342, pcay:FRD00_14370, rpb:RPB_2413, csp:WM42_2422, dal:Dalk_2742, kst:KSMBR1_2007, csp:WM42_0570, sld:T261_0279, bme:BMEII0141, gln:F1C58_12355, csp:WM42_1106, dru:Desru_3401, lil:LA_2115, now:GBF35_11770, mfol:DXT68_14260, csp:WM42_1965, ag:BAC00523, lagl:BEN83_03485, ain:Acin_1215, roc:HF520_02550, csp:WM42_1449, micg:GJV80_20440, cstr:CBE89_05420, csp:WM42_2482, mtun:MTUNDRAET4_1229, csp:WM42_0852, csp:WM42_1881, csp:WM42_0797, cih:ATE47_03145, csp:WM42_1217, csp:WM42_0120, bmyc:DJ92_1849, csp:WM42_2207, csp:WM42_1029, mka:MK1037, vsp:VS_1280, rbs:RHODOSMS8_00830, strf:ASR50_19280, mshg:MSG_01621, csp:WM42_1978, csp:WM42_0593, csp:WM42_2235, cstr:CBE89_11615, csp:WM42_0765, csp:WM42_0810, cls:CXIVA_25190, csp:WM42_1670, csp:WM42_1175, rsa:RSal33209_0845, gfo:GFO_2283, apl:APL_0915, lga:LGAS_1750, mro:MROS_1678, csp:WM42_2324, aau:AAur_0318, csp:WM42_0525, csp:WM42_0228, cstr:CBE89_07875, csp:WM42_0718, csp:WM42_2193, hha:Hhal_1602, csp:WM42_1630, csp:WM42_0167, csp:WM42_2409, rhj:HZY79_12550